Lactobacillus rhamnosus strain Lrh8 (Tjmoutinho/Lactobacillus): Transport
Organism: Lacticaseibacillus rhamnosus
108 reactions and 107 genes.
The model file names no subsystems; reactions are grouped by the subsystem or pathway that their identifiers have in BiGG, VMH, KEGG or MetaCyc, so a group may be only a fragment of its pathway.

reaction | equation | compartment | EC | gene rule | PMID
rxn10118_c: hydrogenase (ubiquinone-8: 2 protons) | 2 H+ [cytosol] + H2 [cytosol] + Ubiquinone-8 [cytosol] => 2 H+ [extracellular] + Ubiquinol-8 [cytosol] | several | 1.18.99.1 | 47715_._138_._peg_._1488 or 47715_._138_._peg_._1489 or 47715_._138_._peg_._944 | -
rxn05614_c: L-methionine R-oxide transport via ABC system | H2O [cytosol] + ATP [cytosol] + L-methionine R-oxide [extracellular] => ADP [cytosol] + Phosphate [cytosol] + H+ [cytosol] + L-methionine R-oxide [cytosol] | several | - | (47715_._138_._peg_._1447 or 47715_._138_._peg_._2802 or 47715_._138_._peg_._316 or 47715_._138_._peg_._317) and 47715_._138_._peg_._319 | -
rxn10344_c: Lead (Pb+2) ABC transporter | H2O [cytosol] + ATP [cytosol] + Pb [cytosol] => ADP [cytosol] + Phosphate [cytosol] + H+ [cytosol] + Pb [extracellular] | several | - | 47715_._138_._peg_._2810 or 47715_._138_._peg_._576 | -
rxn05582_c: glycine transport in/out via proton symport | Glycine [extracellular] + H+ [extracellular] <=> Glycine [cytosol] + H+ [cytosol] | several | 2.A.3.1.- | 47715_._138_._peg_._1528 | -
rxn05542_c: oligopeptide-transporting ATPase | H2O [cytosol] + ATP [cytosol] + L-alanylglycine [extracellular] => ADP [cytosol] + Phosphate [cytosol] + H+ [cytosol] + L-alanylglycine [cytosol] | several | 3.6.3.23, 3.A.1.5.- | (47715_._138_._peg_._1311 or 47715_._138_._peg_._1680 or 47715_._138_._peg_._356) or (47715_._138_._peg_._1309 or 47715_._138_._peg_._1683 or 47715_._138_._peg_._358) or (47715_._138_._peg_._1312 or 47715_._138_._peg_._1681 or 47715_._138_._peg_._357) or (47715_._138_._peg_._1064 or 47715_._138_._peg_._1175 or 47715_._138_._peg_._1308 or 47715_._138_._peg_._2211 or 47715_._138_._peg_._2359 or 47715_._138_._peg_._360) | -
rxn05545_c: Dipeptide transport via ABC system (ala-thr) | H2O [cytosol] + ATP [cytosol] + ala-L-Thr-L [extracellular] => ADP [cytosol] + Phosphate [cytosol] + H+ [cytosol] + ala-L-Thr-L [cytosol] | several | 3.A.1.5.- | (47715_._138_._peg_._1311 or 47715_._138_._peg_._1680 or 47715_._138_._peg_._356) or (47715_._138_._peg_._1309 or 47715_._138_._peg_._1683 or 47715_._138_._peg_._358) or (47715_._138_._peg_._1312 or 47715_._138_._peg_._1681 or 47715_._138_._peg_._357) or (47715_._138_._peg_._1064 or 47715_._138_._peg_._1175 or 47715_._138_._peg_._1308 or 47715_._138_._peg_._2211 or 47715_._138_._peg_._2359 or 47715_._138_._peg_._360) | -
rxn05541_c: Dipeptide transport via ABC system (ala-glu) | H2O [cytosol] + ATP [cytosol] + ala-L-glu-L [extracellular] => ADP [cytosol] + Phosphate [cytosol] + H+ [cytosol] + ala-L-glu-L [cytosol] | several | 3.A.1.5.- | (47715_._138_._peg_._1311 or 47715_._138_._peg_._1680 or 47715_._138_._peg_._356) or (47715_._138_._peg_._1309 or 47715_._138_._peg_._1683 or 47715_._138_._peg_._358) or (47715_._138_._peg_._1312 or 47715_._138_._peg_._1681 or 47715_._138_._peg_._357) or (47715_._138_._peg_._1064 or 47715_._138_._peg_._1175 or 47715_._138_._peg_._1308 or 47715_._138_._peg_._2211 or 47715_._138_._peg_._2359 or 47715_._138_._peg_._360) | -
rxn05647_c: salicin transport via PEP:Pyr PTS | Phosphoenolpyruvate [cytosol] + Salicin [extracellular] <=> Pyruvate [cytosol] + Salicin-6P [cytosol] | several | - | (47715_._138_._peg_._174 or 47715_._138_._peg_._2689) and (47715_._138_._peg_._174 or 47715_._138_._peg_._2689) and (47715_._138_._peg_._174 or 47715_._138_._peg_._2689) and 47715_._138_._peg_._1748 | -
rxn05569_c: D-glucosamine transport via PEP:Pyr PTS | Phosphoenolpyruvate [cytosol] + GLUM [extracellular] <=> Pyruvate [cytosol] + D-Glucosamine phosphate [cytosol] | several | - | 47715_._138_._peg_._1748 | -
rxn05560_c: D-fructose transport via PEP:Pyr PTS | Phosphoenolpyruvate [cytosol] + D-Fructose [extracellular] <=> Pyruvate [cytosol] + D-fructose-1-phosphate [cytosol] | several | - | 47715_._138_._peg_._1748 and 47715_._138_._peg_._770 and 47715_._138_._peg_._770 and 47715_._138_._peg_._770 | -
rxn05617_c: mannitol transport via PEP:Pyr PTS | Phosphoenolpyruvate [cytosol] + D-Mannitol [extracellular] <=> Pyruvate [cytosol] + D-mannitol-1-phosphate [cytosol] | several | - | 47715_._138_._peg_._1429 and 47715_._138_._peg_._1431 and 47715_._138_._peg_._1431 and 47715_._138_._peg_._1748 | -
rxn05607_c: maltose transport via PEP:Pyr PTS | Phosphoenolpyruvate [cytosol] + Maltose [extracellular] <=> Pyruvate [cytosol] + maltose-6-phosphate [cytosol] | several | - | 47715_._138_._peg_._1748 and 47715_._138_._peg_._2009 and 47715_._138_._peg_._2009 | -
rxn05655_c: sucrose transport via PEP:Pyr PTS | Phosphoenolpyruvate [cytosol] + Sucrose [extracellular] <=> Pyruvate [cytosol] + 6-Phosphosucrose [cytosol] | several | - | (47715_._138_._peg_._399 or 47715_._138_._peg_._400) and (47715_._138_._peg_._399 or 47715_._138_._peg_._400) and 47715_._138_._peg_._1748 | -
rxn05567_c: Galactitol transport via PEP:Pyr PTS | Phosphoenolpyruvate [cytosol] + Dulcose [extracellular] <=> Pyruvate [cytosol] + Galactitol 1-phosphate [cytosol] | several | - | (47715_._138_._peg_._1128 or 47715_._138_._peg_._2298) and 47715_._138_._peg_._1748 and 47715_._138_._peg_._2297 and 47715_._138_._peg_._2343 | -
rxn05485_c: N-Acetyl-D-glucosamine transport via PEP:Pyr PTS | Phosphoenolpyruvate [cytosol] + N-Acetyl-D-glucosamine [extracellular] <=> Pyruvate [cytosol] + N-Acetyl-D-glucosamine 6-phosphate [cytosol] | several | - | 47715_._138_._peg_._1748 | -
rxn05501_c: arbutin transport via PEP:Pyr PTS | Phosphoenolpyruvate [cytosol] + Ursin [extracellular] <=> Pyruvate [cytosol] + Arbutin-6P [cytosol] | several | - | (47715_._138_._peg_._174 or 47715_._138_._peg_._2689) and (47715_._138_._peg_._174 or 47715_._138_._peg_._2689) and (47715_._138_._peg_._174 or 47715_._138_._peg_._2689) and 47715_._138_._peg_._1748 | -
rxn10865_c: Lactose transport via PEP:Pyr PTS | Phosphoenolpyruvate [cytosol] + LACT [extracellular] <=> Pyruvate [cytosol] + Lactose-6-phosphate [cytosol] | several | - | 47715_._138_._peg_._2463 or 47715_._138_._peg_._2460 or 47715_._138_._peg_._2463 | -
rxn10184_c: D-sorbitol transport via PEP:Pyr PTS | Phosphoenolpyruvate [cytosol] + Sorbitol [extracellular] <=> Pyruvate [cytosol] + Sorbitol 6-phosphate [cytosol] | several | - | 47715_._138_._peg_._1748 and 47715_._138_._peg_._2024 and 47715_._138_._peg_._2026 | -
rxn05610_c: D-mannose transport via PEP:Pyr PTS | Phosphoenolpyruvate [cytosol] + D-Mannose [extracellular] <=> Pyruvate [cytosol] + D-mannose-6-phosphate [cytosol] | several | - | 47715_._138_._peg_._2529 or ((47715_._138_._peg_._2054 or 47715_._138_._peg_._2527) and (47715_._138_._peg_._2054 or 47715_._138_._peg_._2527) and 47715_._138_._peg_._1748 and 47715_._138_._peg_._2528) | -
rxn05226_c: D-glucose transport via PEP:Pyr PTS | D-Glucose [extracellular] + Phosphoenolpyruvate [cytosol] <=> Pyruvate [cytosol] + D-glucose-6-phosphate [cytosol] | several | - | 47715_._138_._peg_._1748 or (47715_._138_._peg_._2009 and 47715_._138_._peg_._2009) | -
rxn02005_c: trehalose transport via PEP:Pyr PTS | Phosphoenolpyruvate [cytosol] + TRHL [extracellular] <=> Pyruvate [cytosol] + Trehalose 6-phosphate [cytosol] | several | - | 47715_._138_._peg_._1734 and 47715_._138_._peg_._1734 and 47715_._138_._peg_._1748 | -
rxn05518_c: cellobiose transport via PEP:Pyr PTS | Phosphoenolpyruvate [cytosol] + CELB [extracellular] <=> Pyruvate [cytosol] + cellobiose 6-phoshate [cytosol] | several | - | ((47715_._138_._peg_._1104 or 47715_._138_._peg_._1196 or 47715_._138_._peg_._2511 or 47715_._138_._peg_._371) and (47715_._138_._peg_._1106 or 47715_._138_._peg_._1199 or 47715_._138_._peg_._2301 or 47715_._138_._peg_._367)) or (47715_._138_._peg_._1107 or 47715_._138_._peg_._1198 or 47715_._138_._peg_._2302 or 47715_._138_._peg_._985) | -
rxn05516_c: Cadmium-translocating P-type ATPase | H2O [cytosol] + ATP [cytosol] + Cd2+ [cytosol] => ADP [cytosol] + Phosphate [cytosol] + H+ [cytosol] + Cd2+ [extracellular] | several | 3.6.3.3, 3.6.3.46, 3.A.3.-.- | 47715_._138_._peg_._2810 or 47715_._138_._peg_._576 | -
rxn05158_c: ATP phosphohydrolase (glycerol-3-phosphate-importing) | H2O [cytosol] + ATP [cytosol] + Glycerol-3-phosphate [extracellular] => ADP [cytosol] + Phosphate [cytosol] + H+ [cytosol] + Glycerol-3-phosphate [cytosol] | several | 3.6.3.20, 7.6.2.j | 47715_._138_._peg_._1144 or 47715_._138_._peg_._1142 or 47715_._138_._peg_._1143 | -
rxn05319_c: H2Ot5 | H2O [cytosol] => H2O [extracellular] | several | - | - | -
rxn05539_c: oligopeptide-transporting ATPase | H2O [cytosol] + ATP [cytosol] + Cys-Gly [extracellular] => ADP [cytosol] + Phosphate [cytosol] + H+ [cytosol] + Cys-Gly [cytosol] | several | 3.6.3.23, 3.A.1.5.- | (47715_._138_._peg_._1311 or 47715_._138_._peg_._1680 or 47715_._138_._peg_._356) or (47715_._138_._peg_._1309 or 47715_._138_._peg_._1683 or 47715_._138_._peg_._358) or (47715_._138_._peg_._1312 or 47715_._138_._peg_._1681 or 47715_._138_._peg_._357) or (47715_._138_._peg_._1064 or 47715_._138_._peg_._1175 or 47715_._138_._peg_._1308 or 47715_._138_._peg_._2211 or 47715_._138_._peg_._2359 or 47715_._138_._peg_._360) | -
rxn05571_c: D-gluconate transport via proton symport, reversible | H+ [extracellular] + GLCN [extracellular] <=> H+ [cytosol] + GLCN [cytosol] | several | - | 47715_._138_._peg_._1582 | -
rxn05466_c: Ammonia transport via diffusion | NH3 [extracellular] <=> NH3 [cytosol] | several | - | 47715_._138_._peg_._1706 | -
rxn05585_c: hexanesulfonate transport via ABC system | H2O [cytosol] + ATP [cytosol] + hexanesulfonate [extracellular] => ADP [cytosol] + Phosphate [cytosol] + H+ [cytosol] + hexanesulfonate [cytosol] | several | - | 47715_._138_._peg_._6 | -
rxn05555_c: iron (II) transport via ABC system | H2O [cytosol] + ATP [cytosol] + Fe2+ [extracellular] => ADP [cytosol] + Phosphate [cytosol] + H+ [cytosol] + Fe2+ [cytosol] | several | - | 47715_._138_._peg_._2579 | -
rxn05535_c: oligopeptide-transporting ATPase | H2O [cytosol] + ATP [cytosol] + Gly-Met [extracellular] => ADP [cytosol] + Phosphate [cytosol] + H+ [cytosol] + Gly-Met [cytosol] | several | 3.6.3.23, 3.A.1.5.- | (47715_._138_._peg_._1311 or 47715_._138_._peg_._1680 or 47715_._138_._peg_._356) or (47715_._138_._peg_._1309 or 47715_._138_._peg_._1683 or 47715_._138_._peg_._358) or (47715_._138_._peg_._1312 or 47715_._138_._peg_._1681 or 47715_._138_._peg_._357) or (47715_._138_._peg_._1064 or 47715_._138_._peg_._1175 or 47715_._138_._peg_._1308 or 47715_._138_._peg_._2211 or 47715_._138_._peg_._2359 or 47715_._138_._peg_._360) | -
rxn05145_c: phosphate-transporting ATPase | H2O [cytosol] + ATP [cytosol] + Phosphate [extracellular] <=> ADP [cytosol] + 2 Phosphate [cytosol] + H+ [cytosol] | several | 3.6.3.27, 3.A.1.7.-, 7.3.2.1 | (47715_._138_._peg_._1960 or 47715_._138_._peg_._870) and (47715_._138_._peg_._866 or 47715_._138_._peg_._867) and 47715_._138_._peg_._868 and 47715_._138_._peg_._869 | -
rxn05219_c: nonpolar-amino-acid-transporting ATPase | H2O [cytosol] + ATP [cytosol] + L-Methionine [extracellular] => ADP [cytosol] + Phosphate [cytosol] + L-Methionine [cytosol] + H+ [cytosol] | several | 3.6.3.22 | (47715_._138_._peg_._1447 or 47715_._138_._peg_._2802 or 47715_._138_._peg_._316 or 47715_._138_._peg_._317) and 47715_._138_._peg_._319 | -
rxn10113_c: cytochrome oxidase bo3 (ubiquinol-8: 2.5 protons) | 0.5 O2 [cytosol] + 2.5 H+ [cytosol] + Ubiquinol-8 [cytosol] => H2O [cytosol] + 2.5 H+ [extracellular] + Ubiquinone-8 [cytosol] | several | - | (47715_._138_._peg_._1488 or 47715_._138_._peg_._1489 or 47715_._138_._peg_._943) and (47715_._138_._peg_._1488 or 47715_._138_._peg_._1489 or 47715_._138_._peg_._944) | -
rxn05184_c: Choline ABC transport | H2O [cytosol] + ATP [cytosol] + Choline sulfate [extracellular] => ADP [cytosol] + Phosphate [cytosol] + H+ [cytosol] + Choline sulfate [cytosol] | several | - | 47715_._138_._peg_._515 | -
rxn05150_c: zinc transport via ABC system | H2O [cytosol] + ATP [cytosol] + Zn2+ [extracellular] => ADP [cytosol] + Phosphate [cytosol] + Zn2+ [cytosol] + H+ [cytosol] | several | 3.A.1.15.-, 7.2.2.s | 47715_._138_._peg_._1574 | -
rxn05159_c: choline transport via ABC system | H2O [cytosol] + ATP [cytosol] + Choline [extracellular] => ADP [cytosol] + Phosphate [cytosol] + H+ [cytosol] + Choline [cytosol] | several | - | 47715_._138_._peg_._515 | -
rxn05533_c: oligopeptide-transporting ATPase | H2O [cytosol] + ATP [cytosol] + ala-L-asp-L [extracellular] => ADP [cytosol] + Phosphate [cytosol] + H+ [cytosol] + ala-L-asp-L [cytosol] | several | 3.6.3.23, 3.A.1.5.- | (47715_._138_._peg_._1311 or 47715_._138_._peg_._1680 or 47715_._138_._peg_._356) or (47715_._138_._peg_._1309 or 47715_._138_._peg_._1683 or 47715_._138_._peg_._358) or (47715_._138_._peg_._1312 or 47715_._138_._peg_._1681 or 47715_._138_._peg_._357) or (47715_._138_._peg_._1064 or 47715_._138_._peg_._1175 or 47715_._138_._peg_._1308 or 47715_._138_._peg_._2211 or 47715_._138_._peg_._2359 or 47715_._138_._peg_._360) | -
rxn05612_c: melibiose transport in via symport | H+ [extracellular] + Melibiose [extracellular] <=> H+ [cytosol] + Melibiose [cytosol] | several | - | 47715_._138_._peg_._2573 | -
rxn05552_c: ethanesulfonate transport via ABC system | H2O [cytosol] + ATP [cytosol] + ethanesulfonate [extracellular] => ADP [cytosol] + Phosphate [cytosol] + H+ [cytosol] + ethanesulfonate [cytosol] | several | - | 47715_._138_._peg_._6 | -
rxn05172_c: ATP phosphohydrolase (taurine-importing) | H2O [cytosol] + ATP [cytosol] + Taurine [extracellular] => ADP [cytosol] + Phosphate [cytosol] + H+ [cytosol] + Taurine [cytosol] | several | 3.6.3.36, 3.A.1.17.- | 47715_._138_._peg_._6 or 47715_._138_._peg_._1092 | -
rxn12850_c: Gly-Phe ABC transporters | H2O [cytosol] + ATP [cytosol] + Gly-Phe [extracellular] => ADP [cytosol] + Phosphate [cytosol] + H+ [cytosol] + Gly-Phe [cytosol] | several | 3.A.1.5.- | (47715_._138_._peg_._1311 or 47715_._138_._peg_._1680 or 47715_._138_._peg_._356) or (47715_._138_._peg_._1309 or 47715_._138_._peg_._1683 or 47715_._138_._peg_._358) or (47715_._138_._peg_._1312 or 47715_._138_._peg_._1681 or 47715_._138_._peg_._357) or (47715_._138_._peg_._1064 or 47715_._138_._peg_._1175 or 47715_._138_._peg_._1308 or 47715_._138_._peg_._2211 or 47715_._138_._peg_._2359 or 47715_._138_._peg_._360) | -
rxn05649_c: D-serine transport via proton symport | H+ [extracellular] + D-Serine [extracellular] <=> H+ [cytosol] + D-Serine [cytosol] | several | 2.A.3.1.- | 47715_._138_._peg_._1528 | -
rxn05307_c: SERt2 | L-Serine [extracellular] + H+ [extracellular] <=> L-Serine [cytosol] + H+ [cytosol] | several | 2.A.42.-.- | 47715_._138_._peg_._1528 | -
rxn05671_c: D-xylose transport in via proton symport | H+ [extracellular] + Xylose [extracellular] <=> H+ [cytosol] + Xylose [cytosol] | several | - | 47715_._138_._peg_._1862 | -
rxn05183_c: D-methionine transport via ABC system | H2O [cytosol] + ATP [cytosol] + D-Methionine [extracellular] => ADP [cytosol] + Phosphate [cytosol] + H+ [cytosol] + D-Methionine [cytosol] | several | 7.4.2.j | (47715_._138_._peg_._1447 or 47715_._138_._peg_._2802 or 47715_._138_._peg_._316 or 47715_._138_._peg_._317) and 47715_._138_._peg_._319 | -
rxn05193_c: Butyro-betaine ABC transport | H2O [cytosol] + ATP [cytosol] + Butyro-betaine [extracellular] => ADP [cytosol] + Phosphate [cytosol] + H+ [cytosol] + Butyro-betaine [cytosol] | several | - | (47715_._138_._peg_._1928 or 47715_._138_._peg_._445) and (47715_._138_._peg_._1928 or 47715_._138_._peg_._446) and (47715_._138_._peg_._1929 or 47715_._138_._peg_._447) | -
rxn12848_c: Gly-Cys ABC transporters | H2O [cytosol] + ATP [cytosol] + Gly-Cys [extracellular] => ADP [cytosol] + Phosphate [cytosol] + H+ [cytosol] + Gly-Cys [cytosol] | several | 3.A.1.5.- | (47715_._138_._peg_._1311 or 47715_._138_._peg_._1680 or 47715_._138_._peg_._356) or (47715_._138_._peg_._1309 or 47715_._138_._peg_._1683 or 47715_._138_._peg_._358) or (47715_._138_._peg_._1312 or 47715_._138_._peg_._1681 or 47715_._138_._peg_._357) or (47715_._138_._peg_._1064 or 47715_._138_._peg_._1175 or 47715_._138_._peg_._1308 or 47715_._138_._peg_._2211 or 47715_._138_._peg_._2359 or 47715_._138_._peg_._360) | -
rxn05202_c: Xanthine ion-coupled transport | H+ [extracellular] + XAN [extracellular] <=> H+ [cytosol] + XAN [cytosol] | several | 2.A.40.-.- | 47715_._138_._peg_._187 | -
rxn05547_c: oligopeptide-transporting ATPase | H2O [cytosol] + ATP [cytosol] + Gly-Gln [extracellular] => ADP [cytosol] + Phosphate [cytosol] + H+ [cytosol] + Gly-Gln [cytosol] | several | 3.6.3.23, 3.A.1.5.- | (47715_._138_._peg_._1311 or 47715_._138_._peg_._1680 or 47715_._138_._peg_._356) or (47715_._138_._peg_._1309 or 47715_._138_._peg_._1683 or 47715_._138_._peg_._358) or (47715_._138_._peg_._1312 or 47715_._138_._peg_._1681 or 47715_._138_._peg_._357) or (47715_._138_._peg_._1064 or 47715_._138_._peg_._1175 or 47715_._138_._peg_._1308 or 47715_._138_._peg_._2211 or 47715_._138_._peg_._2359 or 47715_._138_._peg_._360) | -
rxn05645_c: riboflavin transport in via proton symport | H+ [extracellular] + Riboflavin [extracellular] <=> H+ [cytosol] + Riboflavin [cytosol] | several | - | 47715_._138_._peg_._746 | -
rxn05608_c: ATP phosphohydrolase (disaccharide-importing) | H2O [cytosol] + ATP [cytosol] + Amylotriose [extracellular] => ADP [cytosol] + Phosphate [cytosol] + H+ [cytosol] + Amylotriose [cytosol] | several | 3.6.3.18 | 47715_._138_._peg_._2753 | -
rxn05494_c: D-alanine transport via proton symport | H+ [extracellular] + D-Alanine [extracellular] <=> H+ [cytosol] + D-Alanine [cytosol] | several | 2.A.3.1.- | 47715_._138_._peg_._1528 or 47715_._138_._peg_._1528 | -
rxn05170_c: Maltose-ABC transport | H2O [cytosol] + ATP [cytosol] + Maltose [extracellular] => ADP [cytosol] + Phosphate [cytosol] + H+ [cytosol] + Maltose [cytosol] | several | 3.6.3.18, 3.6.3.19, 3.A.1.1.- | 47715_._138_._peg_._2753 | -
rxn05594_c: Isethionate transport via ABC system | H2O [cytosol] + ATP [cytosol] + Isethionate [extracellular] => ADP [cytosol] + Phosphate [cytosol] + H+ [cytosol] + Isethionate [cytosol] | several | - | 47715_._138_._peg_._6 | -
rxn05512_c: butanesulfonate transport via ABC system | H2O [cytosol] + ATP [cytosol] + butanesulfonate [extracellular] => ADP [cytosol] + Phosphate [cytosol] + H+ [cytosol] + butanesulfonate [cytosol] | several | - | 47715_._138_._peg_._6 | -
rxn09674_c: L-lysine reversible transport via proton symport | L-Lysine [extracellular] + H+ [extracellular] <=> L-Lysine [cytosol] + H+ [cytosol] | several | - | 47715_._138_._peg_._1630 or 47715_._138_._peg_._2408 | -
rxn05181_c: Glycine betaine transport via ABC system | H2O [cytosol] + ATP [cytosol] + BET [extracellular] => ADP [cytosol] + Phosphate [cytosol] + H+ [cytosol] + BET [cytosol] | several | 3.A.1.12.- | ((47715_._138_._peg_._1928 or 47715_._138_._peg_._445) and (47715_._138_._peg_._1928 or 47715_._138_._peg_._446) and (47715_._138_._peg_._1929 or 47715_._138_._peg_._447)) or (47715_._138_._peg_._1929 or 47715_._138_._peg_._447) | -
rxn12851_c: Gly-Try ABC transporters | H2O [cytosol] + ATP [cytosol] + Gly-Tyr [extracellular] => ADP [cytosol] + Phosphate [cytosol] + H+ [cytosol] + Gly-Tyr [cytosol] | several | 3.A.1.5.- | (47715_._138_._peg_._1311 or 47715_._138_._peg_._1680 or 47715_._138_._peg_._356) or (47715_._138_._peg_._1309 or 47715_._138_._peg_._1683 or 47715_._138_._peg_._358) or (47715_._138_._peg_._1312 or 47715_._138_._peg_._1681 or 47715_._138_._peg_._357) or (47715_._138_._peg_._1064 or 47715_._138_._peg_._1175 or 47715_._138_._peg_._1308 or 47715_._138_._peg_._2211 or 47715_._138_._peg_._2359 or 47715_._138_._peg_._360) | -
rxn05195_c: ATP phosphohydrolase (ferric-ion-transporting) | H2O [cytosol] + ATP [cytosol] + fe3 [extracellular] => ADP [cytosol] + Phosphate [cytosol] + H+ [cytosol] + fe3 [cytosol] | several | 3.6.3.30, 7.2.2.e | - | -
rxn05209_c: Proton sodium antiport | H+ [cytosol] + Na+ [extracellular] <=> H+ [extracellular] + Na+ [cytosol] | several | - | (47715_._138_._peg_._1206 or 47715_._138_._peg_._2658) or 47715_._138_._peg_._1720 or 47715_._138_._peg_._1720 | -
rxn05618_c: manganese transport in via proton symport | Mn2+ [extracellular] + H+ [extracellular] => Mn2+ [cytosol] + H+ [cytosol] | several | 2.A.55.-.- | 47715_._138_._peg_._2167 or 47715_._138_._peg_._36 | -
rxn10474_c: cobalt transport in/out via permease (no H+) | Co2+ [cytosol] <=> Co2+ [extracellular] | several | - | 47715_._138_._peg_._2624 or 47715_._138_._peg_._900 | -
rxn05504_c: arsenobetaine transport in via ABC system | H2O [cytosol] + ATP [cytosol] + ARSENOBETAINE [extracellular] => ADP [cytosol] + Phosphate [cytosol] + H+ [cytosol] + ARSENOBETAINE [cytosol] | several | - | (47715_._138_._peg_._1928 or 47715_._138_._peg_._445) and (47715_._138_._peg_._1928 or 47715_._138_._peg_._446) and (47715_._138_._peg_._1929 or 47715_._138_._peg_._447) | -
rxn05613_c: L-methionine S-oxide transport via ABC system | H2O [cytosol] + ATP [cytosol] + L-Methionine S-oxide [extracellular] => ADP [cytosol] + Phosphate [cytosol] + H+ [cytosol] + L-Methionine S-oxide [cytosol] | several | - | (47715_._138_._peg_._1447 or 47715_._138_._peg_._2802 or 47715_._138_._peg_._316 or 47715_._138_._peg_._317) and 47715_._138_._peg_._319 | -
rxn10343_c: Mercury (Hg+2) ABC transporter | H2O [cytosol] + ATP [cytosol] + Hg2+ [cytosol] => ADP [cytosol] + Phosphate [cytosol] + H+ [cytosol] + Hg2+ [extracellular] | several | - | 47715_._138_._peg_._2810 or 47715_._138_._peg_._576 | -
rxn05544_c: oligopeptide-transporting ATPase | H2O [cytosol] + ATP [cytosol] + Ala-Leu [extracellular] => ADP [cytosol] + Phosphate [cytosol] + H+ [cytosol] + Ala-Leu [cytosol] | several | 3.6.3.23, 3.A.1.5.- | (47715_._138_._peg_._1311 or 47715_._138_._peg_._1680 or 47715_._138_._peg_._356) or (47715_._138_._peg_._1309 or 47715_._138_._peg_._1683 or 47715_._138_._peg_._358) or (47715_._138_._peg_._1312 or 47715_._138_._peg_._1681 or 47715_._138_._peg_._357) or (47715_._138_._peg_._1064 or 47715_._138_._peg_._1175 or 47715_._138_._peg_._1308 or 47715_._138_._peg_._2211 or 47715_._138_._peg_._2359 or 47715_._138_._peg_._360) | -
rxn05599_c: cysteate transport via ABC system | H2O [cytosol] + ATP [cytosol] + L-Cysteate [extracellular] => ADP [cytosol] + Phosphate [cytosol] + H+ [cytosol] + L-Cysteate [cytosol] | several | - | 47715_._138_._peg_._6 | -
rxn05537_c: oligopeptide-transporting ATPase | H2O [cytosol] + ATP [cytosol] + gly-asp-L [extracellular] => ADP [cytosol] + Phosphate [cytosol] + H+ [cytosol] + gly-asp-L [cytosol] | several | 3.6.3.23 | (47715_._138_._peg_._1311 or 47715_._138_._peg_._1680 or 47715_._138_._peg_._356) or (47715_._138_._peg_._1309 or 47715_._138_._peg_._1683 or 47715_._138_._peg_._358) or (47715_._138_._peg_._1312 or 47715_._138_._peg_._1681 or 47715_._138_._peg_._357) or (47715_._138_._peg_._1064 or 47715_._138_._peg_._1175 or 47715_._138_._peg_._1308 or 47715_._138_._peg_._2211 or 47715_._138_._peg_._2359 or 47715_._138_._peg_._360) | -
rxn05620_c: MOPS transport via ABC system | H2O [cytosol] + ATP [cytosol] + MOPS [extracellular] => ADP [cytosol] + Phosphate [cytosol] + H+ [cytosol] + MOPS [cytosol] | several | - | 47715_._138_._peg_._6 | -
rxn10806_c: cytochrome oxidase bd (menaquinol-8: 2 protons) | 0.5 O2 [cytosol] + 2 H+ [cytosol] + Menaquinol 8 [cytosol] => H2O [cytosol] + 2 H+ [extracellular] + Menaquinone 8 [cytosol] | several | - | (47715_._138_._peg_._1488 or 47715_._138_._peg_._1489 or 47715_._138_._peg_._944) or (47715_._138_._peg_._1488 or 47715_._138_._peg_._1489 or 47715_._138_._peg_._943) | -
rxn05192_c: Crotono-betaine ABC transport | H2O [cytosol] + ATP [cytosol] + crotonobetaine [extracellular] => ADP [cytosol] + Phosphate [cytosol] + H+ [cytosol] + crotonobetaine [cytosol] | several | - | (47715_._138_._peg_._1928 or 47715_._138_._peg_._445) and (47715_._138_._peg_._1928 or 47715_._138_._peg_._446) and (47715_._138_._peg_._1929 or 47715_._138_._peg_._447) | -
rxn05656_c: sulfoacetate transport via ABC system | H2O [cytosol] + ATP [cytosol] + Sulfoacetate [extracellular] => ADP [cytosol] + Phosphate [cytosol] + H+ [cytosol] + Sulfoacetate [cytosol] | several | - | 47715_._138_._peg_._6 | -
rxn05538_c: Dipeptide transport via ABC system (gly-pro-L) | H2O [cytosol] + ATP [cytosol] + gly-pro-L [extracellular] => ADP [cytosol] + Phosphate [cytosol] + H+ [cytosol] + gly-pro-L [cytosol] | several | 3.A.1.5.- | (47715_._138_._peg_._1311 or 47715_._138_._peg_._1680 or 47715_._138_._peg_._356) or (47715_._138_._peg_._1309 or 47715_._138_._peg_._1683 or 47715_._138_._peg_._358) or (47715_._138_._peg_._1312 or 47715_._138_._peg_._1681 or 47715_._138_._peg_._357) or (47715_._138_._peg_._1064 or 47715_._138_._peg_._1175 or 47715_._138_._peg_._1308 or 47715_._138_._peg_._2211 or 47715_._138_._peg_._2359 or 47715_._138_._peg_._360) | -
rxn10174_c: maltohexaose transport via ABC system | H2O [cytosol] + ATP [cytosol] + Maltohexaose [extracellular] => ADP [cytosol] + Phosphate [cytosol] + H+ [cytosol] + Maltohexaose [cytosol] | several | - | 47715_._138_._peg_._2753 | -
rxn12849_c: Gly-Leu ABC transporters | H2O [cytosol] + ATP [cytosol] + Gly-Leu [extracellular] => ADP [cytosol] + Phosphate [cytosol] + H+ [cytosol] + Gly-Leu [cytosol] | several | 3.A.1.5.- | (47715_._138_._peg_._1311 or 47715_._138_._peg_._1680 or 47715_._138_._peg_._356) or (47715_._138_._peg_._1309 or 47715_._138_._peg_._1683 or 47715_._138_._peg_._358) or (47715_._138_._peg_._1312 or 47715_._138_._peg_._1681 or 47715_._138_._peg_._357) or (47715_._138_._peg_._1064 or 47715_._138_._peg_._1175 or 47715_._138_._peg_._1308 or 47715_._138_._peg_._2211 or 47715_._138_._peg_._2359 or 47715_._138_._peg_._360) | -
rxn05149_c: ABC-type manganese permease complex | H2O [cytosol] + ATP [cytosol] + Mn2+ [extracellular] => ADP [cytosol] + Phosphate [cytosol] + Mn2+ [cytosol] + H+ [cytosol] | several | 3.6.3.35, 3.A.1.15.-, 7.2.2.c | 47715_._138_._peg_._25 and 47715_._138_._peg_._26 and 47715_._138_._peg_._27 | -
rxn05468_c: O2 transport via diffusion | O2 [extracellular] <=> O2 [cytosol] | several | - | - | -
rxn05534_c: Dipeptide transport via ABC system (gly-glu) | H2O [cytosol] + ATP [cytosol] + gly-glu-L [extracellular] => ADP [cytosol] + Phosphate [cytosol] + H+ [cytosol] + gly-glu-L [cytosol] | several | - | (47715_._138_._peg_._1311 or 47715_._138_._peg_._1680 or 47715_._138_._peg_._356) or (47715_._138_._peg_._1309 or 47715_._138_._peg_._1683 or 47715_._138_._peg_._358) or (47715_._138_._peg_._1312 or 47715_._138_._peg_._1681 or 47715_._138_._peg_._357) or (47715_._138_._peg_._1064 or 47715_._138_._peg_._1175 or 47715_._138_._peg_._1308 or 47715_._138_._peg_._2211 or 47715_._138_._peg_._2359 or 47715_._138_._peg_._360) | -
rxn05621_c: methanesulfonate transport via ABC system | H2O [cytosol] + ATP [cytosol] + methanesulfonate [extracellular] => ADP [cytosol] + Phosphate [cytosol] + H+ [cytosol] + methanesulfonate [cytosol] | several | - | 47715_._138_._peg_._6 | -
rxn05540_c: oligopeptide-transporting ATPase | H2O [cytosol] + ATP [cytosol] + Ala-Gln [extracellular] => ADP [cytosol] + Phosphate [cytosol] + H+ [cytosol] + Ala-Gln [cytosol] | several | 3.6.3.23, 3.A.1.5.- | (47715_._138_._peg_._1311 or 47715_._138_._peg_._1680 or 47715_._138_._peg_._356) or (47715_._138_._peg_._1309 or 47715_._138_._peg_._1683 or 47715_._138_._peg_._358) or (47715_._138_._peg_._1312 or 47715_._138_._peg_._1681 or 47715_._138_._peg_._357) or (47715_._138_._peg_._1064 or 47715_._138_._peg_._1175 or 47715_._138_._peg_._1308 or 47715_._138_._peg_._2211 or 47715_._138_._peg_._2359 or 47715_._138_._peg_._360) | -
rxn05197_c: Uracil permease | H+ [extracellular] + Uracil [extracellular] <=> H+ [cytosol] + Uracil [cytosol] | several | 2.A.40.-.- | 47715_._138_._peg_._668 | -
rxn05155_c: ATP phosphohydrolase (polar-amino-acid-importing) | H2O [cytosol] + ATP [cytosol] + L-Glutamine [extracellular] => ADP [cytosol] + Phosphate [cytosol] + L-Glutamine [cytosol] + H+ [cytosol] | several | 3.6.3.21, 7.4.2.1 | 47715_._138_._peg_._2419 or 47715_._138_._peg_._2598 | -
rxn05536_c: Dipeptide transport via ABC system (met-ala) | H2O [cytosol] + ATP [cytosol] + met-L-ala-L [extracellular] => ADP [cytosol] + Phosphate [cytosol] + H+ [cytosol] + met-L-ala-L [cytosol] | several | 3.A.1.5.- | (47715_._138_._peg_._1311 or 47715_._138_._peg_._1680 or 47715_._138_._peg_._356) or (47715_._138_._peg_._1309 or 47715_._138_._peg_._1683 or 47715_._138_._peg_._358) or (47715_._138_._peg_._1312 or 47715_._138_._peg_._1681 or 47715_._138_._peg_._357) or (47715_._138_._peg_._1064 or 47715_._138_._peg_._1175 or 47715_._138_._peg_._1308 or 47715_._138_._peg_._2211 or 47715_._138_._peg_._2359 or 47715_._138_._peg_._360) | -
rxn05546_c: Dipeptide transport via ABC system (gly-asn) | H2O [cytosol] + ATP [cytosol] + gly-asn-L [extracellular] => ADP [cytosol] + Phosphate [cytosol] + H+ [cytosol] + gly-asn-L [cytosol] | several | 3.A.1.5.- | (47715_._138_._peg_._1311 or 47715_._138_._peg_._1680 or 47715_._138_._peg_._356) or (47715_._138_._peg_._1309 or 47715_._138_._peg_._1683 or 47715_._138_._peg_._358) or (47715_._138_._peg_._1312 or 47715_._138_._peg_._1681 or 47715_._138_._peg_._357) or (47715_._138_._peg_._1064 or 47715_._138_._peg_._1175 or 47715_._138_._peg_._1308 or 47715_._138_._peg_._2211 or 47715_._138_._peg_._2359 or 47715_._138_._peg_._360) | -
rxn05206_c: Potassium uptake | K+ [extracellular] <=> K+ [cytosol] | several | 1.A.1.-.- | 47715_._138_._peg_._1256 | -
rxn05543_c: oligopeptide-transporting ATPase | H2O [cytosol] + ATP [cytosol] + Ala-His [extracellular] => ADP [cytosol] + Phosphate [cytosol] + H+ [cytosol] + Ala-His [cytosol] | several | 3.6.3.23, 3.A.1.5.- | (47715_._138_._peg_._1311 or 47715_._138_._peg_._1680 or 47715_._138_._peg_._356) or (47715_._138_._peg_._1309 or 47715_._138_._peg_._1683 or 47715_._138_._peg_._358) or (47715_._138_._peg_._1312 or 47715_._138_._peg_._1681 or 47715_._138_._peg_._357) or (47715_._138_._peg_._1064 or 47715_._138_._peg_._1175 or 47715_._138_._peg_._1308 or 47715_._138_._peg_._2211 or 47715_._138_._peg_._2359 or 47715_._138_._peg_._360) | -
rxn05177_c: thiamine transport via ABC system | H2O [cytosol] + ATP [cytosol] + Thiamin [extracellular] => ADP [cytosol] + Phosphate [cytosol] + H+ [cytosol] + Thiamin [cytosol] | several | 7.6.2.p | 47715_._138_._peg_._2366 and 47715_._138_._peg_._2367 | -
rxn05593_c: Myo-inositol transporter 1 | H+ [extracellular] + L-Inositol [extracellular] <=> H+ [cytosol] + L-Inositol [cytosol] | several | - | 47715_._138_._peg_._1598 or 47715_._138_._peg_._2867 | -
rxn05467_c: CO2 transporter via diffusion | CO2 [extracellular] <=> CO2 [cytosol] | several | - | - | -
rxn05303_c: ARGt2 | L-Arginine [extracellular] + H+ [extracellular] => L-Arginine [cytosol] + H+ [cytosol] | several | - | - | -
rxn10180_c: Pantothenate sodium symporter | PAN [extracellular] + Na+ [extracellular] => PAN [cytosol] + Na+ [cytosol] | several | - | - | -
rxn05244_c: Branched chain amino acid:H+ symporter (Isoleucine) | H+ [extracellular] + L-Isoleucine [extracellular] => H+ [cytosol] + L-Isoleucine [cytosol] | several | - | - | -
rxn10181_c: NMN permease | Nicotinamide ribonucleotide [extracellular] => Nicotinamide ribonucleotide [cytosol] | several | - | - | -
rxn10161_c: Octadecanoate transport via proton symport | H+ [extracellular] + ocdca [extracellular] => H+ [cytosol] + ocdca [cytosol] | several | - | - | -
rxn05148_c: Heme transport via ABC system | H2O [cytosol] + ATP [cytosol] + Heme [extracellular] => ADP [cytosol] + Phosphate [cytosol] + Heme [cytosol] + H+ [cytosol] | several | - | - | -
rxn10473_c: chlorideion transport out via diffusion | Cl- [extracellular] => Cl- [cytosol] | several | - | - | -
rxn05175_c: spermidine transport via ABC system | H2O [cytosol] + ATP [cytosol] + Spermidine [extracellular] => ADP [cytosol] + Phosphate [cytosol] + H+ [cytosol] + Spermidine [cytosol] | several | 3.6.3.31 | - | -
rxn05514_c: calcium transport in/out via proton antiporter | Ca2+ [extracellular] + H+ [cytosol] => Ca2+ [cytosol] + H+ [extracellular] | several | 2.A.19.-.- | - | -
rxn05255_c: folate transport via proton simport | H+ [extracellular] + Folate [extracellular] => H+ [cytosol] + Folate [cytosol] | several | - | - | -
rxn12664_c: Menaquinone transport | Menaquinone 7 [extracellular] => Menaquinone 7 [cytosol] | several | - | - | -
rxn05669_c: L-valine transport in via proton symport | H+ [extracellular] + L-Valine [extracellular] => H+ [cytosol] + L-Valine [cytosol] | several | - | - | -
rxn05663_c: L-tryptophan transport in via proton symport | L-Tryptophan [extracellular] + H+ [extracellular] => L-Tryptophan [cytosol] + H+ [cytosol] | several | 2.A.3.1.- | - | -
rxn05651_c: sulfate transport in via proton symport | Sulfate [extracellular] + H+ [extracellular] => Sulfate [cytosol] + H+ [cytosol] | several | 2.A.53.-.- | - | -
rxn10481_c: Copper transport via ABC system | H2O [cytosol] + ATP [cytosol] + Cu2+ [extracellular] => ADP [cytosol] + Phosphate [cytosol] + Cu2+ [cytosol] + H+ [cytosol] | several | - | 47715_._138_._peg_._2810 or 47715_._138_._peg_._576 | -
rxn05528_c: Copper-transporting ATPase | H2O [cytosol] + ATP [cytosol] + Cu2+ [cytosol] => ADP [cytosol] + Phosphate [cytosol] + Cu2+ [extracellular] + H+ [cytosol] | several | 3.6.3.-, 3.6.3.4, 3.A.3.-.- | 47715_._138_._peg_._2810 or 47715_._138_._peg_._576 | -
rxn10571_c: Mg2+-importing ATPase | H2O [cytosol] + ATP [cytosol] + Mg [extracellular] => ADP [cytosol] + Phosphate [cytosol] + H+ [cytosol] + Mg [cytosol] | several | 3.6.3.2, 7.2.2.m | - | -
rxn05616_c: magnesium transport in/out via permease (no H+) | Mg [cytosol] <=> Mg [extracellular] | several | 1.A.35.-.- | 47715_._138_._peg_._2624 or 47715_._138_._peg_._900 | -

Genes: 47715_._138_._peg_._1488, 47715_._138_._peg_._1489, 47715_._138_._peg_._944, 47715_._138_._peg_._1447, 47715_._138_._peg_._2802, 47715_._138_._peg_._316, 47715_._138_._peg_._317, 47715_._138_._peg_._319, 47715_._138_._peg_._2810, 47715_._138_._peg_._576, 47715_._138_._peg_._1528, 47715_._138_._peg_._1311, 47715_._138_._peg_._1680, 47715_._138_._peg_._356, 47715_._138_._peg_._1309, 47715_._138_._peg_._1683, 47715_._138_._peg_._358, 47715_._138_._peg_._1312, 47715_._138_._peg_._1681, 47715_._138_._peg_._357, 47715_._138_._peg_._1064, 47715_._138_._peg_._1175, 47715_._138_._peg_._1308, 47715_._138_._peg_._2211, 47715_._138_._peg_._2359, 47715_._138_._peg_._360, 47715_._138_._peg_._174, 47715_._138_._peg_._2689, 47715_._138_._peg_._1748, 47715_._138_._peg_._770, 47715_._138_._peg_._1144, 47715_._138_._peg_._1142, 47715_._138_._peg_._1143, 47715_._138_._peg_._1429, 47715_._138_._peg_._1431, 47715_._138_._peg_._1582, 47715_._138_._peg_._1706, 47715_._138_._peg_._6, 47715_._138_._peg_._2579, 47715_._138_._peg_._2009, 47715_._138_._peg_._1960, 47715_._138_._peg_._870, 47715_._138_._peg_._866, 47715_._138_._peg_._867, 47715_._138_._peg_._868, 47715_._138_._peg_._869, 47715_._138_._peg_._943, 47715_._138_._peg_._515, 47715_._138_._peg_._1574, 47715_._138_._peg_._399, 47715_._138_._peg_._400, 47715_._138_._peg_._2573, 47715_._138_._peg_._1128, 47715_._138_._peg_._2298, 47715_._138_._peg_._2297, 47715_._138_._peg_._2343, 47715_._138_._peg_._1092, 47715_._138_._peg_._1862, 47715_._138_._peg_._1928, 47715_._138_._peg_._445, 47715_._138_._peg_._446, 47715_._138_._peg_._1929, 47715_._138_._peg_._447, 47715_._138_._peg_._2463, 47715_._138_._peg_._2460, 47715_._138_._peg_._187, 47715_._138_._peg_._746, 47715_._138_._peg_._2753, 47715_._138_._peg_._2024, 47715_._138_._peg_._2026, 47715_._138_._peg_._2529, 47715_._138_._peg_._2054, 47715_._138_._peg_._2527, 47715_._138_._peg_._2528, 47715_._138_._peg_._1630, 47715_._138_._peg_._2408, 47715_._138_._peg_._1206, 47715_._138_._peg_._2658, 47715_._138_._peg_._1720, 47715_._138_._peg_._2167, 47715_._138_._peg_._36, 47715_._138_._peg_._2624, 47715_._138_._peg_._900, 47715_._138_._peg_._1734, 47715_._138_._peg_._25, 47715_._138_._peg_._26, 47715_._138_._peg_._27, 47715_._138_._peg_._668, 47715_._138_._peg_._2419, 47715_._138_._peg_._2598, 47715_._138_._peg_._1256, 47715_._138_._peg_._2366, 47715_._138_._peg_._2367, 47715_._138_._peg_._1104, 47715_._138_._peg_._1196, 47715_._138_._peg_._2511, 47715_._138_._peg_._371, 47715_._138_._peg_._1106, 47715_._138_._peg_._1199, 47715_._138_._peg_._2301, 47715_._138_._peg_._367, 47715_._138_._peg_._1107, 47715_._138_._peg_._1198, 47715_._138_._peg_._2302, 47715_._138_._peg_._985, 47715_._138_._peg_._1598, 47715_._138_._peg_._2867